Path2Models BMID000000140724: Pentose phosphate pathway
Organism: Bacillus amyloliquefaciens subsp. plantarum CAU B946
30 reactions and 24 genes.
The model assigns no subsystems; reactions are grouped by the KEGG pathway of their KEGG reaction, so a group may be only a fragment of its pathway. Arrows are two-way because the pipeline did not curate directions.

1. D-fructose-1,6-bisphosphate D-glyceraldehyde-3-phosphate-lyase (glycerone-phosphate-forming) (MNXR2184_i), EC 4.1.2.13
   D-fructofuranose 1,6-bisphosphate(4-) <-> D-glyceraldehyde 3-phosphate + glycerone phosphate  (intracellular)
   Genes: BACAU_3462
   KEGG R01068, R01070

2. 2-dehydro-3-deoxy-D-gluconate-6-phosphate D-glyceraldehyde-3-phosphate-lyase (MNXR1488_i), EC 4.1.2.-, 4.1.2.14
   pyruvate + D-glyceraldehyde 3-phosphate <-> 2-dehydro-3-deoxy-6-phosphonato-D-gluconate(3-)  (intracellular)
   Genes: BACAU_1756
   KEGG R05605

3. ATP:2-dehydro-3-deoxy-D-gluconate 6-phosphotransferase (MNXR1485_i), EC 2.7.1.45
   H(+) + 2-dehydro-3-deoxy-6-phosphonato-D-gluconate(3-) + ADP <-> ATP + 2-dehydro-3-deoxy-D-gluconate  (intracellular)
   Genes: BACAU_1754
   KEGG R01541

4. 2-deoxy-D-ribose-5-phosphate acetaldehyde-lyase (D-glyceraldehyde-3-phosphate-forming) (MNXR1794_i), EC 4.1.2.4
   D-glyceraldehyde 3-phosphate + acetaldehyde <-> 2-deoxy-D-ribofuranose 5-phosphate(2-)  (intracellular)
   Genes: BACAU_3669
   KEGG R01066

5. R02750 (MNXR34453_i), EC 2.7.1.15
   H(+) + 2-deoxy-D-ribofuranose 5-phosphate(2-) + ADP <-> ATP + Deoxyribose  (intracellular)
   Genes: BACAU_3340
   KEGG R02750

6. 2-deoxy-D-ribose 1-phosphate 1,5-phosphomutase (MNXR4396_i), EC 5.4.2.7
   2-deoxy-alpha-D-ribose 1-phosphate(2-) <-> 2-deoxy-D-ribofuranose 5-phosphate(2-)  (intracellular)
   Genes: BACAU_2171
   KEGG R02749

7. Sedoheptulose-7-phosphate:D-glyceraldehyde-3-phosphate glycolaldehyde transferase (MNXR56324_i), EC 2.2.1.1
   sedoheptulose 7-phosphate(2-) + D-glyceraldehyde 3-phosphate <-> D-xylulose 5-phosphate(2-) + D-ribose 5-phosphate  (intracellular)
   Genes: BACAU_1728
   KEGG R01641

8. ATP:D-ribose-5-phosphate diphosphotransferase (MNXR55861_i), EC 2.7.6.1
   H(+) + AMP + 5-phosphoribosyl diphosphate <-> ATP + D-ribose 5-phosphate  (intracellular)
   Genes: BACAU_0052
   KEGG R01049

9. D-Ribose 1,5-phosphomutase (MNXR55844_i), EC 5.4.2.2, 5.4.2.7
   alpha-D-ribose 1-phosphate(2-) <-> D-ribose 5-phosphate  (intracellular)
   Genes: BACAU_2171 or BACAU_0917
   KEGG R01057

10. ATP:D-ribose 5-phosphotransferase (MNXR57089_i), EC 2.7.1.15
   H(+) + ADP + D-ribose 5-phosphate <-> ATP + beta-D-ribose  (intracellular)
   Genes: BACAU_3340
   KEGG R01051

11. D-ribose-5-phosphate aldose-ketose-isomerase (MNXR55894_i), EC 5.3.1.20, 5.3.1.6
   D-ribulose 5-phosphate(2-) <-> D-ribose 5-phosphate  (intracellular)
   Genes: BACAU_3442
   KEGG R01056

12. D-Ribulose-5-phosphate 3-epimerase (MNXR4653_i), EC 5.1.3.1
   D-xylulose 5-phosphate(2-) <-> D-ribulose 5-phosphate(2-)  (intracellular)
   Genes: BACAU_1533
   KEGG R01529

13. 6-phospho-D-gluconate:NADP+ 2-oxidoreductase (decarboxylating) (MNXR2793_i), EC 1.1.1.-, 1.1.1.44
   CO(2) + D-ribulose 5-phosphate(2-) + NADPH <-> 6-phosphonatooxy-D-gluconate + NADP(+)  (intracellular)
   Genes: BACAU_2230
   KEGG R01528

14. 6-Phospho-D-glucono-1,5-lactone lactonohydrolase (MNXR4190_i), EC 3.1.1.31
   H2O + 6-O-phosphono-D-glucono-1,5-lactone <-> H(+) + 6-phosphonatooxy-D-gluconate  (intracellular)
   Genes: BACAU_1263
   KEGG R02035

15. ATP:D-Gluconate 6-phosphotransferase (MNXR2794_i), EC 2.7.1.12
   H(+) + 6-phosphonatooxy-D-gluconate + ADP <-> ATP + D-gluconate  (intracellular)
   Genes: BACAU_3170
   KEGG R01737

16. D-gluconate:NADP+ 2-oxidoreductase (MNXR6884_i), EC 1.1.1.215
   H(+) + 2-dehydro-D-gluconate + NADPH <-> D-gluconate + NADP(+)  (intracellular)
   Genes: BACAU_3221
   KEGG R01739

17. D-Gluconate:(acceptor) 2-oxidoreductase (MNXR59281_i), EC 1.1.99.3
   H(+) + D-gluconate + FAD <-> H(+) + FADH2 + 2-dehydro-D-gluconate  (intracellular)
   Genes: BACAU_3221
   KEGG R01741

18. D-glucose-6-phosphate:NADP+ 1-oxidoreductase (MNXR2456_i), EC 1.1.1.49
   H(+) + 6-O-phosphono-D-glucono-1,5-lactone + NADPH <-> NADP(+) + beta-D-glucose 6-phosphate(2-)  (intracellular)
   Genes: BACAU_2229
   KEGG R00835, R02736

19. alpha-D-Glucose 6-phosphate ketol-isomerase (MNXR6501_i), EC 5.1.3.15, 5.3.1.9
   alpha-D-glucose 6-phosphate(2-) <-> beta-D-glucose 6-phosphate(2-)  (intracellular)
   Genes: BACAU_2870
   KEGG R02739

20. beta-D-Glucose:NADP+ 1-oxoreductase (MNXR6068_i), EC 1.1.1.119, 1.1.1.47
   H(+) + D-glucono-1,5-lactone + NADPH <-> beta-D-glucose + NADP(+)  (intracellular)
   Genes: BACAU_0354
   KEGG R01521

21. beta-D-Glucose:NAD+ 1-oxoreductase (MNXR14840_i), EC 1.1.1.118, 1.1.1.47
   H(+) + NADH(2-) + D-glucono-1,5-lactone <-> beta-D-glucose + NAD(+)  (intracellular)
   Genes: BACAU_0354
   KEGG R01520

22. beta-D-Glucose:oxygen 1-oxidoreductase (MNXR6933_i), EC 1.1.3.4, 1.1.3.5
   beta-D-glucose + dioxygen <-> hydrogen peroxide + D-glucono-1,5-lactone  (intracellular)
   Genes: BACAU_0354
   KEGG R01522

23. D-arabino-hex-3-ulose-6-phosphate formaldehyde-lyase (D-ribulose-5-phosphate-forming) (MNXR5933_i), EC 4.1.2.-, 4.1.2.43
   D-ribulose 5-phosphate(2-) + formaldehyde <-> D-arabino-hex-3-ulose 6-phosphate(2-)  (intracellular)
   Genes: BACAU_0303
   KEGG R05338

24. D-arabino-hex-3-ulose-6-phosphate isomerase (MNXR36673_i), EC 5.3.1.27
   beta-D-fructofuranose 6-phosphate(2-) <-> D-arabino-hex-3-ulose 6-phosphate(2-)  (intracellular)
   Genes: BACAU_0302
   KEGG R05339, R09780

25. D-Fructose 6-phosphate:D-glyceraldehyde-3-phosphate glycolaldehyde transferase (MNXR35646_i), EC 2.2.1.1
   D-xylulose 5-phosphate(2-) + D-erythrose 4-phosphate(2-) <-> D-glyceraldehyde 3-phosphate + beta-D-fructofuranose 6-phosphate(2-)  (intracellular)
   Genes: BACAU_1728
   KEGG R01067, R01830

26. sedoheptulose-7-phosphate:D-glyceraldehyde-3-phosphate glyceronetransferase (MNXR35645_i), EC 2.2.1.2
   D-erythrose 4-phosphate(2-) + beta-D-fructofuranose 6-phosphate(2-) <-> sedoheptulose 7-phosphate(2-) + D-glyceraldehyde 3-phosphate  (intracellular)
   Genes: BACAU_3461
   KEGG R01827, R08575

27. ATP:D-fructose-6-phosphate 1-phosphotransferase (MNXR39694_i), EC 2.7.1.11
   H(+) + D-fructofuranose 1,6-bisphosphate(4-) + ADP <-> ATP + beta-D-fructofuranose 6-phosphate(2-)  (intracellular)
   Genes: BACAU_2641 or BACAU_3459 or BACAU_3714
   KEGG R00756, R04779

28. D-Fructose-1,6-bisphosphate 1-phosphohydrolase (MNXR39683_i), EC 3.1.3.11
   H2O + D-fructofuranose 1,6-bisphosphate(4-) <-> beta-D-fructofuranose 6-phosphate(2-) + phosphate  (intracellular)
   Genes: BACAU_3459 or BACAU_3714 or BACAU_2641
   KEGG R00762, R04780

29. alpha-D-Glucose 6-phosphate ketol-isomerase (MNXR35757_i), EC 5.3.1.9
   beta-D-fructofuranose 6-phosphate(2-) <-> alpha-D-glucose 6-phosphate(2-)  (intracellular)
   Genes: BACAU_2870
   KEGG R02740

30. ADP:D-fructose-6-phosphate 1-phosphotransferase (MNXR39702_i), EC 2.7.1.146
   H(+) + AMP + D-fructofuranose 1,6-bisphosphate(4-) <-> ADP + beta-D-fructofuranose 6-phosphate(2-)  (intracellular)
   Genes: BACAU_2641 or BACAU_3459 or BACAU_3714
   KEGG R05805, R09084

Genes: BACAU_3462, BACAU_2641, BACAU_3459, BACAU_3714, BACAU_2870, BACAU_1756, BACAU_3340, BACAU_2171, BACAU_3669, BACAU_0052, BACAU_0917, BACAU_1728, BACAU_3442, BACAU_1533, BACAU_2230, BACAU_1263, BACAU_2229, BACAU_1754, BACAU_3170, BACAU_0354, BACAU_3461, BACAU_3221, BACAU_0303, BACAU_0302